Model Exported from COBRA Toolbox (emilpaulitz/PCM): galactolipid synthesis, prokaryotic pathway
Organism: an organism or community that the file does not name
28 reactions and 4 genes.

reaction | equation | compartment | EC | gene rule | PMID
MGDGS_h1: monogalactosyldiacylglycerol synthase | UDP-alpha-D-galactose [chloroplast] + [GL0201] DG(16:0/16:0) [chloroplastMembrane] -> Uridine diphosphate [chloroplast] + H+, proton [chloroplast] + [GL0501] MGDG(16:0/16:0) [chloroplastMembrane] | several | 2.4.1.46 | - | 11553816
FAD5_h1: palmitoyl-(glycerolipid) 7-desaturase | O2, oxygen [chloroplast] + 2 H+, proton [chloroplast] + 2 Reduced ferredoxin [chloroplast] + [GL0501] MGDG(16:0/16:0) [chloroplastMembrane] -> 2 H2O, water [chloroplast] + 2 Oxidized ferredoxin [chloroplast] + [GL0501] MGDG(16:0/16:1(7Z)) [chloroplastMembrane] | several | 1.14.19.42 | ATTaz_0_3G25120 | 15579662
FAD5_h2: palmitoyl-(glycerolipid) 7-desaturase | O2, oxygen [chloroplast] + 2 H+, proton [chloroplast] + 2 Reduced ferredoxin [chloroplast] + [GL0501] MGDG(16:0/16:1(7Z)) [chloroplastMembrane] -> 2 H2O, water [chloroplast] + 2 Oxidized ferredoxin [chloroplast] + [GL0501] MGDG(16:1(7Z)/16:1(7Z)) [chloroplastMembrane] | several | 1.14.19.42 | ATTaz_0_3G25120 | 15579662
FAD6_h1: omega-6 fatty acid desaturase, chloroplastic | O2, oxygen [chloroplast] + 2 H+, proton [chloroplast] + 2 Reduced ferredoxin [chloroplast] + [GL0501] MGDG(16:1(7Z)/16:1(7Z)) [chloroplastMembrane] -> 2 H2O, water [chloroplast] + 2 Oxidized ferredoxin [chloroplast] + [GL0501] MGDG(16:1(7Z)/16:2(7Z,10Z)) [chloroplastMembrane] | several | 1.14.19.23 | ATTaz_0_4G38050 | -
FAD6_h2: omega-6 fatty acid desaturase, chloroplastic | O2, oxygen [chloroplast] + 2 H+, proton [chloroplast] + 2 Reduced ferredoxin [chloroplast] + [GL0501] MGDG(16:1(7Z)/16:2(7Z,10Z)) [chloroplastMembrane] -> 2 H2O, water [chloroplast] + 2 Oxidized ferredoxin [chloroplast] + [GL0501] MGDG(16:2(7Z,10Z)/16:2(7Z,10Z)) [chloroplastMembrane] | several | 1.14.19.23 | ATTaz_0_4G38050 | -
FAD7_8_h1: sn-2 acyl-lipid omega-3 desaturase, chloroplastic | O2, oxygen [chloroplast] + 2 H+, proton [chloroplast] + 2 Reduced ferredoxin [chloroplast] + [GL0501] MGDG(16:2(7Z,10Z)/16:2(7Z,10Z)) [chloroplastMembrane] -> 2 H2O, water [chloroplast] + 2 Oxidized ferredoxin [chloroplast] + [GL0501] MGDG(16:2(7Z,10Z)/16:3(7Z,10Z,13Z)) [chloroplastMembrane] | several | 1.14.19.35 | ATTaz_0_3G20180 or ATTaz_0_5G14410 | 15545277
DGDGS_h4: digalactosyldiacylglycerol synthase | UDP-alpha-D-galactose [chloroplast] + [GL0501] MGDG(16:1(7Z)/16:2(7Z,10Z)) [chloroplastMembrane] -> Uridine diphosphate [chloroplast] + H+, proton [chloroplast] + [GL0501] DGDG(16:1(7Z)_16:2(7Z,10Z)) [chloroplastMembrane] | several | 2.4.1.241 | - | -
FAD5_h3: palmitoyl-(glycerolipid) 7-desaturase | O2, oxygen [chloroplast] + 2 H+, proton [chloroplast] + 2 Reduced ferredoxin [chloroplast] + [GL0501] MGDG(18:1(9Z)/16:0), prokaryotic [chloroplastMembrane] -> 2 H2O, water [chloroplast] + 2 Oxidized ferredoxin [chloroplast] + [GL0501] MGDG(18:1(9Z)/16:1(7Z)), prokaryotic [chloroplastMembrane] | several | 1.14.19.42 | ATTaz_0_3G25120 | 15579662
FAD6_h3: omega-6 fatty acid desaturase, chloroplastic | O2, oxygen [chloroplast] + 2 H+, proton [chloroplast] + 2 Reduced ferredoxin [chloroplast] + [GL0501] MGDG(18:1(9Z)/16:1(7Z)), prokaryotic [chloroplastMembrane] -> 2 H2O, water [chloroplast] + 2 Oxidized ferredoxin [chloroplast] + [GL0501] MGDG(18:2(9Z,12Z)/16:1(7Z)), prokaryotic [chloroplastMembrane] | several | 1.14.19.23 | ATTaz_0_4G38050 | -
FAD6_h5: omega-6 fatty acid desaturase, chloroplastic | O2, oxygen [chloroplast] + 2 H+, proton [chloroplast] + 2 Reduced ferredoxin [chloroplast] + [GL0501] MGDG(18:2(9Z,12Z)/16:1(7Z)), prokaryotic [chloroplastMembrane] -> 2 H2O, water [chloroplast] + 2 Oxidized ferredoxin [chloroplast] + [GL0501] MGDG(18:2(9Z,12Z)/16:2(7Z,10Z)), prokaryotic [chloroplastMembrane] | several | 1.14.19.23 | ATTaz_0_4G38050 | -
FAD7_8_h3: sn-2 acyl-lipid omega-3 desaturase, chloroplastic | O2, oxygen [chloroplast] + 2 H+, proton [chloroplast] + 2 Reduced ferredoxin [chloroplast] + [GL0501] MGDG(18:2(9Z,12Z)/16:2(7Z,10Z)), prokaryotic [chloroplastMembrane] -> 2 H2O, water [chloroplast] + 2 Oxidized ferredoxin [chloroplast] + [GL0501] MGDG(18:2(9Z,12Z)/16:3(7Z,10Z,13Z)), prokaryotic [chloroplastMembrane] | several | 1.14.19.35 | ATTaz_0_3G20180 or ATTaz_0_5G14410 | 15545277
FAD7_8_h5: sn-2 acyl-lipid omega-3 desaturase, chloroplastic | O2, oxygen [chloroplast] + 2 H+, proton [chloroplast] + 2 Reduced ferredoxin [chloroplast] + [GL0501] MGDG(18:2(9Z,12Z)/16:3(7Z,10Z,13Z)), prokaryotic [chloroplastMembrane] -> 2 H2O, water [chloroplast] + 2 Oxidized ferredoxin [chloroplast] + [GL0501] MGDG(18:3(9Z,12Z,15Z)/16:3(7Z,10Z,13Z)), prokaryotic [chloroplastMembrane] | several | 1.14.19.35 | ATTaz_0_3G20180 or ATTaz_0_5G14410 | 15545277
FAD7_8_h4: sn-2 acyl-lipid omega-3 desaturase, chloroplastic | O2, oxygen [chloroplast] + 2 H+, proton [chloroplast] + 2 Reduced ferredoxin [chloroplast] + [GL0501] MGDG(18:2(9Z,12Z)/16:2(7Z,10Z)), prokaryotic [chloroplastMembrane] -> 2 H2O, water [chloroplast] + 2 Oxidized ferredoxin [chloroplast] + [GL0501] MGDG(18:3(9Z,12Z,15Z)/16:2(7Z,10Z)), prokaryotic [chloroplastMembrane] | several | 1.14.19.35 | ATTaz_0_3G20180 or ATTaz_0_5G14410 | 15545277
FAD7_8_h6: sn-2 acyl-lipid omega-3 desaturase, chloroplastic | O2, oxygen [chloroplast] + 2 H+, proton [chloroplast] + 2 Reduced ferredoxin [chloroplast] + [GL0501] MGDG(18:3(9Z,12Z,15Z)/16:2(7Z,10Z)), prokaryotic [chloroplastMembrane] -> 2 H2O, water [chloroplast] + 2 Oxidized ferredoxin [chloroplast] + [GL0501] MGDG(18:3(9Z,12Z,15Z)/16:3(7Z,10Z,13Z)), prokaryotic [chloroplastMembrane] | several | 1.14.19.35 | ATTaz_0_3G20180 or ATTaz_0_5G14410 | 15545277
DGDGS_h9: digalactosyldiacylglycerol synthase | UDP-alpha-D-galactose [chloroplast] + [GL0501] MGDG(18:2(9Z,12Z)/16:1(7Z)), prokaryotic [chloroplastMembrane] -> Uridine diphosphate [chloroplast] + H+, proton [chloroplast] + [GL0501] DGDG(18:2(9Z,12Z)/16:1(7Z)), prokaryotic [chloroplastMembrane] | several | 2.4.1.241 | - | -
FAD6_h4: omega-6 fatty acid desaturase, chloroplastic | O2, oxygen [chloroplast] + 2 H+, proton [chloroplast] + 2 Reduced ferredoxin [chloroplast] + [GL0501] MGDG(18:1(9Z)/16:1(7Z)), prokaryotic [chloroplastMembrane] -> 2 H2O, water [chloroplast] + 2 Oxidized ferredoxin [chloroplast] + [GL0501] MGDG(18:1(9Z)/16:2(7Z,10Z)), prokaryotic [chloroplastMembrane] | several | 1.14.19.23 | ATTaz_0_4G38050 | -
FAD6_h6: omega-6 fatty acid desaturase, chloroplastic | O2, oxygen [chloroplast] + 2 H+, proton [chloroplast] + 2 Reduced ferredoxin [chloroplast] + [GL0501] MGDG(18:1(9Z)/16:2(7Z,10Z)), prokaryotic [chloroplastMembrane] -> 2 H2O, water [chloroplast] + 2 Oxidized ferredoxin [chloroplast] + [GL0501] MGDG(18:2(9Z,12Z)/16:2(7Z,10Z)), prokaryotic [chloroplastMembrane] | several | 1.14.19.23 | ATTaz_0_4G38050 | -
FAD6_h7: omega-6 fatty acid desaturase, chloroplastic | O2, oxygen [chloroplast] + 2 H+, proton [chloroplast] + 2 Reduced ferredoxin [chloroplast] + [GL0501] MGDG(16:0/16:1(7Z)) [chloroplastMembrane] -> 2 H2O, water [chloroplast] + 2 Oxidized ferredoxin [chloroplast] + [GL0501] MGDG(16:0/16:2(7Z,10Z)) [chloroplastMembrane] | several | 1.14.19.23 | ATTaz_0_4G38050 | -
FAD7_8_h2: sn-2 acyl-lipid omega-3 desaturase, chloroplastic | O2, oxygen [chloroplast] + 2 H+, proton [chloroplast] + 2 Reduced ferredoxin [chloroplast] + [GL0501] MGDG(16:0/16:2(7Z,10Z)) [chloroplastMembrane] -> 2 H2O, water [chloroplast] + 2 Oxidized ferredoxin [chloroplast] + [GL0501] MGDG(16:0/16:3(7Z,10Z,13Z)) [chloroplastMembrane] | several | 1.14.19.35 | ATTaz_0_3G20180 or ATTaz_0_5G14410 | 15545277
FAD6_h10: omega-6 fatty acid desaturase, chloroplastic | O2, oxygen [chloroplast] + 2 H+, proton [chloroplast] + 2 Reduced ferredoxin [chloroplast] + [GL0501] DGDG(18:1(9Z)/16:0), prokaryotic [chloroplastMembrane] -> 2 H2O, water [chloroplast] + 2 Oxidized ferredoxin [chloroplast] + [GL0501] DGDG(18:2(9Z,12Z)/16:0), prokaryotic [chloroplastMembrane] | several | 1.14.19.23 | ATTaz_0_4G38050 | -
FAD7_8_h8: sn-2 acyl-lipid omega-3 desaturase, chloroplastic | O2, oxygen [chloroplast] + 2 H+, proton [chloroplast] + 2 Reduced ferredoxin [chloroplast] + [GL0501] DGDG(18:2(9Z,12Z)/16:0), prokaryotic [chloroplastMembrane] -> 2 H2O, water [chloroplast] + 2 Oxidized ferredoxin [chloroplast] + [GL0501] DGDG(18:3(9Z,12Z,15Z)/16:0), prokaryotic [chloroplastMembrane] | several | 1.14.19.35 | ATTaz_0_3G20180 or ATTaz_0_5G14410 | 15545277
FAD6_h11: omega-6 fatty acid desaturase, chloroplastic | O2, oxygen [chloroplast] + 2 H+, proton [chloroplast] + 2 Reduced ferredoxin [chloroplast] + [GL0501] DGDG(18:1(9Z)/16:2(7Z,10Z)), prokaryotic [chloroplastMembrane] -> 2 H2O, water [chloroplast] + 2 Oxidized ferredoxin [chloroplast] + [GL0501] DGDG(18:2(9Z,12Z)/16:2(7Z,10Z)), prokaryotic [chloroplastMembrane] | several | 1.14.19.23 | ATTaz_0_4G38050 | -
FAD7_8_h9: sn-2 acyl-lipid omega-3 desaturase, chloroplastic | O2, oxygen [chloroplast] + 2 H+, proton [chloroplast] + 2 Reduced ferredoxin [chloroplast] + [GL0501] DGDG(18:2(9Z,12Z)/16:2(7Z,10Z)), prokaryotic [chloroplastMembrane] -> 2 H2O, water [chloroplast] + 2 Oxidized ferredoxin [chloroplast] + [GL0501] DGDG(18:3(9Z,12Z,15Z)/16:2(7Z,10Z)), prokaryotic [chloroplastMembrane] | several | 1.14.19.35 | ATTaz_0_3G20180 or ATTaz_0_5G14410 | 15545277
FAD6_h8: omega-6 fatty acid desaturase, chloroplastic | O2, oxygen [chloroplast] + 2 H+, proton [chloroplast] + 2 Reduced ferredoxin [chloroplast] + [GL0501] DGDG(16:1(7Z)/16:1(7Z)) [chloroplastMembrane] -> 2 H2O, water [chloroplast] + 2 Oxidized ferredoxin [chloroplast] + [GL0501] DGDG(16:1(7Z)_16:2(7Z,10Z)) [chloroplastMembrane] | several | 1.14.19.23 | ATTaz_0_4G38050 | -
FAD6_h9: omega-6 fatty acid desaturase, chloroplastic | O2, oxygen [chloroplast] + 2 H+, proton [chloroplast] + 2 Reduced ferredoxin [chloroplast] + [GL0501] DGDG(16:1(7Z)_16:2(7Z,10Z)) [chloroplastMembrane] -> 2 H2O, water [chloroplast] + 2 Oxidized ferredoxin [chloroplast] + [GL0501] DGDG(16:2(7Z,10Z)/16:2(7Z,10Z)) [chloroplastMembrane] | several | 1.14.19.23 | ATTaz_0_4G38050 | -
FAD7_8_h7: sn-2 acyl-lipid omega-3 desaturase, chloroplastic | O2, oxygen [chloroplast] + 2 H+, proton [chloroplast] + 2 Reduced ferredoxin [chloroplast] + [GL0501] DGDG(16:2(7Z,10Z)/16:2(7Z,10Z)) [chloroplastMembrane] -> 2 H2O, water [chloroplast] + 2 Oxidized ferredoxin [chloroplast] + [GL0501] DGDG(16:2(7Z,10Z)/16:3(7Z,10Z,13Z)) [chloroplastMembrane] | several | 1.14.19.35 | ATTaz_0_3G20180 or ATTaz_0_5G14410 | 15545277
FAD7_8_h10: sn-2 acyl-lipid omega-3 desaturase, chloroplastic | O2, oxygen [chloroplast] + 2 H+, proton [chloroplast] + 2 Reduced ferredoxin [chloroplast] + [GL0501] DGDG(18:2(9Z,12Z)/16:3(7Z,10Z,13Z)), prokaryotic [chloroplastMembrane] -> 2 H2O, water [chloroplast] + 2 Oxidized ferredoxin [chloroplast] + [GL0501] DGDG(18:3(9Z,12Z,15Z)/16:3(7Z,10Z,13Z)), prokaryotic [chloroplastMembrane] | several | 1.14.19.35 | ATTaz_0_3G20180 or ATTaz_0_5G14410 | 15545277
MGDGS_h2: monogalactosyldiacylglycerol synthase | UDP-alpha-D-galactose [chloroplast] + [GL0201] DG(18:1(9Z)/16:0), prokaryotic [chloroplastMembrane] -> Uridine diphosphate [chloroplast] + H+, proton [chloroplast] + [GL0501] MGDG(18:1(9Z)/16:0), prokaryotic [chloroplastMembrane] | several | 2.4.1.46 | - | 11553816

Genes: ATTaz_0_3G25120, ATTaz_0_4G38050, ATTaz_0_3G20180, ATTaz_0_5G14410